Pentose and glucuronate interconversions in Carnobacterium maltaricum DSM 20722
Subsystem of AGORA2 Carnobacterium maltaricum DSM 20722, a genome-scale metabolic model of Carnobacterium maltaricum DSM 20722, version 2.01. It holds 4 reactions and 4 genes.
Reactions are grouped by the subsystem they have in other AGORA2 strains.

1. arabinose-5-phosphate isomerase (A5PISO), EC 5.3.1.13
   D-ribulose 5-phosphate(2-) <=> D-Arabinose 5-phosphate  (cytoplasm)
   Genes: IV75_RS02965

2. L-arabinitol:NADP oxidoreductase (ABTOXy), EC 1.1.1.21
   L-arabinitol + NADP+ <=> L-arabinose + H+ + NADPH  (cytoplasm)
   Genes: IV75_RS14085 or IV75_RS06475

3. L-ribulose-phosphate 4-epimerase (RBP4E), EC 5.1.3.4
   L-Ribulose 5-phosphate <=> D-xylulose 5-phosphate(2-)  (cytoplasm)
   Genes: IV75_RS01030

4. UDPglucoseNAD+ oxidoreductase (UDPGDr), EC 1.1.1.22
   H2O + 2 NAD+ + UDPglucose <=> 3 H+ + 2 NADH + UDP-D-glucuronate  (cytoplasm)

Genes: IV75_RS02965, IV75_RS14085, IV75_RS06475, IV75_RS01030